Pathway: Biosynthesis of secondary metabolites - Streptomyces violaceoruber (part 2 of 3)
KEGG pathway svu01110
Organism: Streptomyces violaceoruber (Prokaryotes > Bacteria > Actinomycetota > Streptomyces)
Genes are placed on KEGG's reference pathway by orthology. The organism may not use every step.

## Ergothioneine biosynthesis, bacteria, histidine => ergothioneine (module M01062, partly present)
Step 1: L-Glutamate + L-Cysteine => gamma-L-Glutamyl-L-cysteine. ATP + L-Glutamate + L-Cysteine <=> ADP + Orthophosphate + gamma-L-Glutamyl-L-cysteine (R00894, EC 6.3.2.2). Catalysed by glutamate---cysteine ligase: B1H20_32560.
Step 2: New starting compound: L-Histidine => Hercynine. L-Histidine + 3 S-Adenosyl-L-methionine + H+ <=> Hercynine + 3 S-Adenosyl-L-homocysteine (R01169, EC 2.1.1.44). Catalysed by L-histidine Nalpha-methyltransferase: B1H20_32545.
Step 3: gamma-L-Glutamyl-L-cysteine + Hercynine => gamma-L-Glutamyl-S-(hercyn-2-yl)-L-cysteine S-oxide. Hercynine + gamma-L-Glutamyl-L-cysteine + Oxygen <=> gamma-L-Glutamyl-S-(hercyn-2-yl)-L-cysteine S-oxide + H2O (R11013, EC 1.14.99.50). Catalysed by gamma-glutamyl hercynylcysteine S-oxide synthase: B1H20_32555.
Step 4: gamma-L-Glutamyl-S-(hercyn-2-yl)-L-cysteine S-oxide => S-(Hercyn-2-yl)-L-cysteine S-oxide. gamma-L-Glutamyl-S-(hercyn-2-yl)-L-cysteine S-oxide + H2O <=> S-(Hercyn-2-yl)-L-cysteine S-oxide + L-Glutamate (R11021, EC 3.5.1.118). Catalysed by gamma-glutamyl hercynylcysteine S-oxide hydrolase: B1H20_32550.
Step 5: S-(Hercyn-2-yl)-L-cysteine S-oxide => Ergothioneine. Reaction R11023. No gene is listed for this step.

## dTDP-L-Rha biosynthesis, Glc-1P => dTDP-L-Rha (module M00793, partly present)
Step 1: D-Glucose 1-phosphate <=> dTDP-glucose. dTTP + D-Glucose 1-phosphate <=> Diphosphate + dTDP-glucose (R02328, EC 2.7.7.24). Catalysed by glucose-1-phosphate thymidylyltransferase: B1H20_22665, B1H20_29875.
Step 2: dTDP-glucose <=> dTDP-4-oxo-6-deoxy-D-glucose. dTDP-glucose <=> dTDP-4-oxo-6-deoxy-D-glucose + H2O (R06513, EC 4.2.1.46). Catalysed by dTDP-glucose 4,6-dehydratase: B1H20_22645, B1H20_29880.
Step 3: dTDP-4-oxo-6-deoxy-D-glucose <=> dTDP-4-dehydro-beta-L-rhamnose. Reaction R06514. No gene is listed for this step.
Step 4: dTDP-4-dehydro-beta-L-rhamnose <=> dTDP-L-rhamnose. Reaction R02777. No gene is listed for this step.

## Zeaxanthin biosynthesis, lycopene => beta-carotene => zeaxanthin (module M01045, partly present)
Step 1: Lycopene <=> gamma-Carotene (R05341, EC 5.5.1.19). Catalysed by lycopene beta-cyclase: B1H20_04190.
Step 2: gamma-Carotene <=> beta-Carotene (R03824, EC 5.5.1.19). Catalysed by lycopene beta-cyclase: B1H20_04190.
Step 3: beta-Carotene <=> beta-Cryptoxanthin. Reaction R07558. No gene is listed for this step.
Step 4: beta-Cryptoxanthin <=> Zeaxanthin. Reaction R07559. No gene is listed for this step.

## Further reactions
Malonyl-CoA <=> 3,5,7,9,11,13,15-Heptaoxo-hexadecanoyl-[acp]. 8 Malonyl-CoA + Acyl-carrier protein <=> 3,5,7,9,11,13,15-Heptaoxo-hexadecanoyl-[acp] + 8 CO2 + 8 CoA (R09258, EC 2.3.1.-). Catalysed by minimal PKS ketosynthase (KS/KS alpha): B1H20_09640; minimal PKS chain-length factor (CLF/KS beta): B1H20_09645; minimal PKS acyl carrier protein: B1H20_09515.
3,5,7,9,11,13,15-Heptaoxo-hexadecanoyl-[acp] <=> 7,9,12-Octaketide intermediate 1 (R09259). Catalysed by minimal PKS ketosynthase (KS/KS alpha): B1H20_09640; minimal PKS chain-length factor (CLF/KS beta): B1H20_09645; minimal PKS acyl carrier protein: B1H20_09515.
7,9,12-Octaketide intermediate 2 <=> 7,9,12-Octaketide intermediate 3. 7,9,12-Octaketide intermediate 2 <=> 7,9,12-Octaketide intermediate 3 + 2 H2O (R09265, EC 4.2.1.-). Catalysed by aromatase: B1H20_09520.
Malonamoyl-[acyl-carrier protein] + Malonyl-CoA <=> 18-Carbamoyl-3,5,7,9,11,13,15,17-octaoxooctadecanoyl-[acp]. Malonamoyl-[acyl-carrier protein] + 8 Malonyl-CoA <=> 18-Carbamoyl-3,5,7,9,11,13,15,17-octaoxooctadecanoyl-[acp] + 8 CO2 + 8 CoA (R11516, EC 2.3.1.260). Catalysed by minimal PKS ketosynthase (KS/KS alpha): B1H20_09640; minimal PKS chain-length factor (CLF/KS beta): B1H20_09645; minimal PKS acyl carrier protein: B1H20_09515.
Malonyl-CoA <=> 3,5,7,9,11,13,15,17,19-Nonaoxo-eicosanoyl-[acp]. 10 Malonyl-CoA + Acyl-carrier protein <=> 3,5,7,9,11,13,15,17,19-Nonaoxo-eicosanoyl-[acp] + 10 CO2 + 10 CoA (R06643, EC 2.3.1.235, 2.3.1.-). Catalysed by minimal PKS ketosynthase (KS/KS alpha): B1H20_09640; minimal PKS chain-length factor (CLF/KS beta): B1H20_09645; minimal PKS acyl carrier protein: B1H20_09515.
OPC8-CoA <=> trans-2-Enoyl-OPC8-CoA. OPC8-CoA + FAD <=> trans-2-Enoyl-OPC8-CoA + FADH2 (R07888, EC 1.3.3.6). Catalysed by acyl-CoA oxidase: B1H20_01480, B1H20_02640.
3-Oxo-OPC8-CoA <=> OPC6-CoA. OPC6-CoA + Acetyl-CoA <=> CoA + 3-Oxo-OPC8-CoA (R07891, EC 2.3.1.16). Catalysed by acetyl-CoA acyltransferase: B1H20_06965, B1H20_08565, B1H20_08435, B1H20_28545.
OPC6-CoA <=> trans-2-Enoyl-OPC6-CoA. OPC6-CoA + FAD <=> trans-2-Enoyl-OPC6-CoA + FADH2 (R07892, EC 1.3.3.6). Catalysed by acyl-CoA oxidase: B1H20_01480, B1H20_02640.
3-Oxo-OPC6-CoA <=> OPC4-CoA. OPC4-CoA + Acetyl-CoA <=> CoA + 3-Oxo-OPC6-CoA (R07895, EC 2.3.1.16). Catalysed by acetyl-CoA acyltransferase: B1H20_06965, B1H20_08565, B1H20_08435, B1H20_28545.
OPC4-CoA <=> trans-2-Enoyl-OPC4-CoA. OPC4-CoA + FAD <=> trans-2-Enoyl-OPC4-CoA + FADH2 (R07896, EC 1.3.3.6). Catalysed by acyl-CoA oxidase: B1H20_01480, B1H20_02640.
3-Oxo-OPC4-CoA <=> (+)-7-Isojasmonic acid CoA. (+)-7-Isojasmonic acid CoA + Acetyl-CoA <=> CoA + 3-Oxo-OPC4-CoA (R07899, EC 2.3.1.16). Catalysed by acetyl-CoA acyltransferase: B1H20_06965, B1H20_08565, B1H20_08435, B1H20_28545.
Acetyl-CoA <=> Acetoacetyl-CoA. 2 Acetyl-CoA <=> CoA + Acetoacetyl-CoA (R00238, EC 2.3.1.16, 2.3.1.9). Catalysed by acetyl-CoA C-acetyltransferase: B1H20_00615, B1H20_06965, B1H20_08565, B1H20_12580, B1H20_13805, B1H20_25360, B1H20_29150, B1H20_29745, B1H20_31425; acetyl-CoA acyltransferase: B1H20_06965, B1H20_08565, B1H20_08435, B1H20_28545.
trans-Anhydromevalonate 5-phosphate <=> Isopentenyl phosphate. trans-Anhydromevalonate 5-phosphate <=> Isopentenyl phosphate + CO2 (R12895, EC 4.1.1.126). Catalysed by flavin prenyltransferase: B1H20_13875.
Chorismate <=> 2-Amino-2-deoxyisochorismate. 2-Amino-2-deoxyisochorismate + L-Glutamate <=> Chorismate + L-Glutamine (R08956, EC 2.6.1.86). Catalysed by 2-amino-4-deoxychorismate synthase: B1H20_07495.
Chorismate <=> Isochorismate (R01717, EC 5.4.4.2). Catalysed by isochorismate synthase: B1H20_00935.
2-Phosphoglycolate <=> Glycolate. 2-Phosphoglycolate + H2O <=> Glycolate + Orthophosphate (R01334, EC 3.1.3.18). Catalysed by phosphoglycolate phosphatase: B1H20_14295.
Glycolate + Oxygen <=> Glyoxylate + Hydrogen peroxide (R00475, EC 1.1.3.15). Catalysed by glycolate dehydrogenase FAD-linked subunit: B1H20_11710.
Hydrogen peroxide <=> Oxygen. 2 Hydrogen peroxide <=> Oxygen + 2 H2O (R00009, EC 1.11.1.6). Catalysed by catalase: B1H20_02810, B1H20_24425, B1H20_26225, B1H20_29420.
Glyoxylate + L-Glutamate <=> 2-Oxoglutarate + Glycine. Glycine + 2-Oxoglutarate <=> Glyoxylate + L-Glutamate (R00372, EC 2.6.1.-). Catalysed by 2-aminoadipate transaminase: B1H20_11465.
Glycine <=> L-Serine. 5,10-Methylenetetrahydrofolate + Glycine + H2O <=> Tetrahydrofolate + L-Serine (R00945, EC 2.1.2.1). Catalysed by glycine hydroxymethyltransferase: glyA (B1H20_25030), B1H20_25185, B1H20_25820.
Glycine <=> Ammonia. Glycine + Tetrahydrofolate + NAD+ <=> 5,10-Methylenetetrahydrofolate + Ammonia + CO2 + NADH + H+ (R01221, EC 1.4.1.27). Catalysed by glycine cleavage system P protein (glycine dehydrogenase): B1H20_03815; dihydrolipoyl dehydrogenase: B1H20_07775; glycine cleavage system T protein (aminomethyltransferase): B1H20_25830; glycine cleavage system H protein: B1H20_25825.
L-Prolyl-[pcp] <=> Pyrrole-2-carbonyl-[pcp]. L-Prolyl-[pcp] + 2 Electron-transferring flavoprotein <=> Pyrrole-2-carbonyl-[pcp] + 2 Reduced electron-transferring flavoprotein (R06747, EC 1.3.8.14). Catalysed by L-prolyl-PCP dehydrogenase: B1H20_15480.
Demethylmenaquinol <=> Menaquinol. Demethylmenaquinol + S-Adenosyl-L-methionine <=> Menaquinol + S-Adenosyl-L-homocysteine (R09736, EC 2.1.1.163). Catalysed by demethylmenaquinone methyltransferase / 2-methoxy-6-polyprenyl-1,4-benzoquinol methylase: B1H20_20950.
4-Hydroxybenzoate + all-trans-Polyprenyl diphosphate <=> 4-Hydroxy-3-polyprenylbenzoate. all-trans-Polyprenyl diphosphate + 4-Hydroxybenzoate <=> 4-Hydroxy-3-polyprenylbenzoate + Diphosphate (R05000, EC 2.5.1.39). Catalysed by 4-hydroxybenzoate polyprenyltransferase: ubiA (B1H20_13885).
4-Hydroxy-3-polyprenylbenzoate <=> 2-Polyprenylphenol. 2-Polyprenylphenol + CO2 <=> 4-Hydroxy-3-polyprenylbenzoate (R04985, EC 4.1.1.98). Catalysed by 4-hydroxy-3-polyprenylbenzoate decarboxylase: B1H20_13890; flavin prenyltransferase: B1H20_13875.
2-Methoxy-6-all-trans-polyprenyl-1,4-benzoquinol <=> 5-Methoxy-2-methyl-3-(all-trans-polyprenyl)benzene-1,4-diol. S-Adenosyl-L-methionine + 2-Methoxy-6-all-trans-polyprenyl-1,4-benzoquinol <=> S-Adenosyl-L-homocysteine + 5-Methoxy-2-methyl-3-(all-trans-polyprenyl)benzene-1,4-diol (R09737, EC 2.1.1.201). Catalysed by demethylmenaquinone methyltransferase / 2-methoxy-6-polyprenyl-1,4-benzoquinol methylase: B1H20_20950.
D-Fructose 6-phosphate <=> D-Mannose 6-phosphate. D-Mannose 6-phosphate <=> D-Fructose 6-phosphate (R00772, EC 5.3.1.8). Catalysed by mannose-6-phosphate isomerase: B1H20_12245.
D-Mannose 6-phosphate <=> D-Mannose 1-phosphate (R01818, EC 5.4.2.8). Catalysed by phosphomannomutase: B1H20_12260, B1H20_22925; mannose-1-phosphate guanylyltransferase / phosphomannomutase: B1H20_03865.
D-Mannose 1-phosphate <=> GDP-mannose. GTP + D-Mannose 1-phosphate <=> Diphosphate + GDP-mannose (R00885, EC 2.7.7.13). Catalysed by mannose-1-phosphate guanylyltransferase: B1H20_12315; mannose-1-phosphate guanylyltransferase / phosphomannomutase: B1H20_03865.
Anthranilate <=> Anthraniloyl-CoA. ATP + Anthranilate + CoA <=> AMP + Diphosphate + Anthraniloyl-CoA (R00982, EC 6.2.1.32). Catalysed by 2-aminobenzoate-CoA ligase: B1H20_28110.
Anthraniloyl-CoA <=> 2-Methylquinolin-4-ol. Anthraniloyl-CoA + 2 Malonyl-CoA <=> 2-Methylquinolin-4-ol + 3 CO2 + 3 CoA (R12049, EC 2.3.1.-). Catalysed by acyl carrier protein: B1H20_01475, B1H20_09035, B1H20_29305, B1H20_29955, B1H20_30805, B1H20_30875.
Indoleglycerol phosphate <=> Indole. Indoleglycerol phosphate <=> Indole + D-Glyceraldehyde 3-phosphate (R02340, EC 4.2.1.20). Catalysed by tryptophan synthase alpha chain: B1H20_07070; tryptophan synthase beta chain: B1H20_07075.
L-Methionine <=> S-Adenosyl-L-methionine. Orthophosphate + Diphosphate + S-Adenosyl-L-methionine <=> ATP + L-Methionine + H2O (R00177, EC 2.5.1.6). Catalysed by S-adenosylmethionine synthetase: B1H20_04290.
L-4-Hydroxyphenylglycine + L-Arginine + L-Serine <=> Nocardicin G. 5 ATP + 3 L-4-Hydroxyphenylglycine + L-Arginine + L-Serine + H2O <=> 5 AMP + 5 Diphosphate + Nocardicin G + L-4-Hydroxyphenylglycyl-L-arginine (R10880). Catalysed by MbtH protein: B1H20_00910, B1H20_31880, B1H20_33330.
O-Phospho-L-serine <=> N-[(2S)-2-Amino-2-carboxyethyl]-L-glutamate. O-Phospho-L-serine + L-Glutamate <=> N-[(2S)-2-Amino-2-carboxyethyl]-L-glutamate + Orthophosphate (R11705, EC 2.5.1.140). Catalysed by N-(2-amino-2-carboxyethyl)-L-glutamate synthase: B1H20_31940, B1H20_34185.
Phosphoenolpyruvate <=> 3-Phosphonopyruvate (R00661, EC 5.4.2.9). Catalysed by phosphoenolpyruvate phosphomutase: B1H20_34190.
2-Hydroxy-5-methyl-1-naphthoate <=> 2,7-Dihydroxy-5-methyl-1-naphthoate. 2-Hydroxy-5-methyl-1-naphthoate + 2 Reduced ferredoxin + 2 H+ + Oxygen <=> 2,7-Dihydroxy-5-methyl-1-naphthoate + 2 Oxidized ferredoxin + H2O (R10796, EC 1.14.15.31). Catalysed by 2-hydroxy-5-methyl-1-naphthoate 7-hydroxylase: B1H20_02120, B1H20_02150, B1H20_20375, B1H20_31005.
delta-Carotene <=> alpha-Carotene (R06962, EC 5.5.1.19). Catalysed by lycopene beta-cyclase: B1H20_04190.
Fe-coproporphyrin III <=> Heme. Fe-coproporphyrin III + 2 Hydrogen peroxide <=> Heme + 2 CO2 + 4 H2O (R11522, EC 1.3.98.5). Catalysed by hydrogen peroxide-dependent heme synthase: B1H20_28605.
L-Arogenate <=> L-Phenylalanine. L-Arogenate <=> L-Phenylalanine + H2O + CO2 (R00691, EC 4.2.1.51). Catalysed by prephenate dehydratase: B1H20_17505.
O-Acetyl-L-serine + Hydrogen sulfide <=> L-Cysteine. O-Acetyl-L-serine + Hydrogen sulfide <=> L-Cysteine + Acetate (R00897, EC 2.5.1.47). Catalysed by cysteine synthase: B1H20_01910.
Cadaverine => N-Hydroxycadaverine. Cadaverine + FADH2 + Oxygen <=> N-Hydroxycadaverine + FAD + H2O (R13598, EC 1.14.13.-). Catalysed by putrescine/cadaverine/1,3-diaminopropane N-hydroxylase: B1H20_06865, B1H20_11035, B1H20_30145.
trans,trans-Farnesyl diphosphate <=> di-trans,poly-cis-Undecaprenyl diphosphate. trans,trans-Farnesyl diphosphate + 8 Isopentenyl diphosphate <=> di-trans,poly-cis-Undecaprenyl diphosphate + 8 Diphosphate (R06447, EC 2.5.1.31). Catalysed by undecaprenyl diphosphate synthase: B1H20_09705.
trans,trans-Farnesyl diphosphate <=> (1E,4S,5E,7R)-Germacra-1(10),5-dien-11-ol. trans,trans-Farnesyl diphosphate + H2O <=> (1E,4S,5E,7R)-Germacra-1(10),5-dien-11-ol + Diphosphate (R07647, EC 4.2.3.22). Catalysed by germacradienol/geosmin synthase: B1H20_00605.
(1E,4S,5E,7R)-Germacra-1(10),5-dien-11-ol <=> Geosmin. (1E,4S,5E,7R)-Germacra-1(10),5-dien-11-ol + H2O <=> Geosmin + Acetone (R09487, EC 4.1.99.16). Catalysed by germacradienol/geosmin synthase: B1H20_00605.
Acyl-carrier protein + Malonyl-CoA <=> Malonyl-[acyl-carrier protein]. Malonyl-CoA + Acyl-carrier protein <=> CoA + Malonyl-[acyl-carrier protein] (R01626, EC 2.3.1.39). Catalysed by [acyl-carrier-protein] S-malonyltransferase: B1H20_09025, B1H20_30790.
Ultra-long-chain mono-unsaturated trans-2-enoyl-[acyl-carrier protein] <=> Ultra-long-chain mono-unsaturated acyl-[acyl-carrier protein]. Ultra-long-chain mono-unsaturated acyl-[acyl-carrier protein] + NAD+ <=> Ultra-long-chain mono-unsaturated trans-2-enoyl-[acyl-carrier protein] + NADH + H+ (R13269, EC 1.3.1.118). Catalysed by meromycolic acid enoyl-[acyl-carrier protein] reductase: B1H20_06075.
Ultra-long-chain di-unsaturated trans-2-enoyl-[acyl-carrier protein] <=> Ultra-long-chain di-unsaturated acyl-[acyl-carrier protein]. Ultra-long-chain di-unsaturated acyl-[acyl-carrier protein] + NAD+ <=> Ultra-long-chain di-unsaturated trans-2-enoyl-[acyl-carrier protein] + NADH + H+ (R13273, EC 1.3.1.118). Catalysed by meromycolic acid enoyl-[acyl-carrier protein] reductase: B1H20_06075.
Propanoyl-CoA + Malonyl-CoA <=> 3,5,7,9,11,13,15,17,19-Nonaoxo-henicosanoyl-[acp]. Propanoyl-CoA + 9 Malonyl-CoA + Acyl-carrier protein <=> 3,5,7,9,11,13,15,17,19-Nonaoxo-henicosanoyl-[acp] + 9 CO2 + 9 CoA (R06644, EC 2.3.1.-). Catalysed by minimal PKS ketosynthase (KS/KS alpha): B1H20_09640; minimal PKS chain-length factor (CLF/KS beta): B1H20_09645; minimal PKS acyl carrier protein: B1H20_09515.
Acetyl-CoA <=> Malonyl-CoA. ATP + Acetyl-CoA + HCO3- <=> ADP + Orthophosphate + Malonyl-CoA (R00742, EC 6.4.1.2). Catalysed by acetyl-CoA/propionyl-CoA/long-chain acyl-CoA carboxylase, biotin carboxylase, biotin carboxyl carrier protein: B1H20_22955.
Acetaldehyde <=> Acetate. Acetaldehyde + NAD+ + H2O <=> Acetate + NADH + H+ (R00710, EC 1.2.1.3). Catalysed by aldehyde dehydrogenase (NAD+): B1H20_04245, B1H20_05500, B1H20_08530, B1H20_19620, B1H20_22910.
Acetate <=> Acetyl-CoA. ATP + Acetate + CoA <=> AMP + Diphosphate + Acetyl-CoA (R00235, EC 6.2.1.1). Catalysed by acetyl-CoA synthetase: B1H20_29365.
Propanoyl-CoA + Acetyl-CoA <=> 2-Methylacetoacetyl-CoA. Propanoyl-CoA + Acetyl-CoA <=> CoA + 2-Methylacetoacetyl-CoA (R00927, EC 2.3.1.16). Catalysed by acetyl-CoA acyltransferase: B1H20_06965, B1H20_08565, B1H20_08435, B1H20_28545.
cis-beta-D-Glucosyl-2-hydroxycinnamate <=> cis-2-Hydroxycinnamate. cis-beta-D-Glucosyl-2-hydroxycinnamate + H2O <=> cis-2-Hydroxycinnamate + D-Glucose (R04998, EC 3.2.1.21). Catalysed by beta-glucosidase: B1H20_20285, B1H20_26135; beta-glucosidase: B1H20_11100, B1H20_14620, B1H20_28860.
Malonyl-CoA <=> Dodecanoyl-[acyl-carrier protein]. Malonyl-CoA + Acetyl-CoA <=> Dodecanoyl-[acyl-carrier protein] (R11671). Catalysed by 3-oxoacyl-[acyl-carrier protein] reductase: B1H20_03430, B1H20_06080, B1H20_06175, B1H20_09650, B1H20_09655, B1H20_13810, B1H20_14075, B1H20_27260, B1H20_29600, B1H20_29910, B1H20_30230, B1H20_30890; [acyl-carrier-protein] S-malonyltransferase: B1H20_09025, B1H20_30790.
L-Aspartate <=> Oxaloacetate. L-Aspartate + 2-Oxoglutarate <=> Oxaloacetate + L-Glutamate (R00355, EC 2.6.1.1). Catalysed by aspartate aminotransferase: B1H20_21535.
Phosphoenolpyruvate + Glycerone <=> Pyruvate + Glycerone phosphate (R01012, EC 2.7.1.121). Catalysed by phosphoenolpyruvate---glycerone phosphotransferase subunit DhaK: B1H20_01355.
Glycerone phosphate <=> sn-Glycerol 1-phosphate. sn-Glycerol 1-phosphate + NAD+ <=> Glycerone phosphate + NADH + H+ (R05679, EC 1.1.1.261). Catalysed by glycerol-1-phosphate dehydrogenase [NAD(P)+]: B1H20_31555.
Glycerone phosphate <=> sn-Glycerol 1-phosphate. sn-Glycerol 1-phosphate + NADP+ <=> Glycerone phosphate + NADPH + H+ (R05680, EC 1.1.1.261). Catalysed by glycerol-1-phosphate dehydrogenase [NAD(P)+]: B1H20_31555.
Pyruvate <=> Phosphoenolpyruvate. ATP + Pyruvate <=> ADP + Phosphoenolpyruvate (R00200, EC 2.7.1.40). Catalysed by pyruvate kinase: B1H20_06850, B1H20_25495.
Pyruvate <=> Acetyl-CoA. Pyruvate + CoA + NAD+ <=> Acetyl-CoA + CO2 + NADH + H+ (R00209, EC 1.2.1.104). Catalysed by pyruvate dehydrogenase E1 component: B1H20_07790, B1H20_08740; dihydrolipoyl dehydrogenase: B1H20_07775; pyruvate dehydrogenase E2 component (dihydrolipoyllysine-residue acetyltransferase): B1H20_07780.
Pyruvate <=> Acetyl-CoA. 2 Reduced ferredoxin + Acetyl-CoA + CO2 + 2 H+ <=> 2 Oxidized ferredoxin + Pyruvate + CoA (R01196, EC 1.2.7.11). Catalysed by 2-oxoglutarate/2-oxoacid ferredoxin oxidoreductase subunit alpha: B1H20_21285; 2-oxoglutarate/2-oxoacid ferredoxin oxidoreductase subunit beta: B1H20_21280.
Oxaloacetate <=> Phosphoenolpyruvate. GTP + Oxaloacetate <=> GDP + Phosphoenolpyruvate + CO2 (R00431, EC 4.1.1.32). Catalysed by phosphoenolpyruvate carboxykinase (GTP): B1H20_23240.
Oxaloacetate <=> Phosphoenolpyruvate. ITP + Oxaloacetate <=> IDP + Phosphoenolpyruvate + CO2 (R00726, EC 4.1.1.32). Catalysed by phosphoenolpyruvate carboxykinase (GTP): B1H20_23240.
4-Coumarate <=> 4-Hydroxystyrene. 4-Coumarate <=> 4-Hydroxystyrene + CO2 (R02952, EC 4.1.1.102). Catalysed by flavin prenyltransferase: B1H20_13875.
Sinapyl alcohol <=> Syringyl lignin (R03919, EC 1.11.1.21). Catalysed by catalase-peroxidase: B1H20_02720.
(S)-4-Hydroxymandelate <=> 4-Hydroxyphenylglyoxylate. (S)-4-Hydroxymandelate + Oxygen <=> 4-Hydroxyphenylglyoxylate + Hydrogen peroxide (R06633, EC 1.1.3.46). Catalysed by 4-hydroxymandelate oxidase: B1H20_11470.
L-Tyrosine <=> 3,4-Dihydroxy-L-phenylalanine. L-Tyrosine + Oxygen <=> 3,4-Dihydroxy-L-phenylalanine + H2O (R00731, EC 1.14.18.1). Catalysed by tyrosinase: B1H20_22510, B1H20_32960.
L-Tyrosine <=> 3-(4-Hydroxyphenyl)pyruvate. L-Tyrosine + 2-Oxoglutarate <=> 3-(4-Hydroxyphenyl)pyruvate + L-Glutamate (R00734, EC 2.6.1.1, 2.6.1.9). Catalysed by aspartate aminotransferase: B1H20_21535; histidinol-phosphate aminotransferase: B1H20_06290, B1H20_07155, B1H20_17415.
Tyramine <=> Dopamine. Tyramine + Oxygen + NADH + H+ <=> Dopamine + NAD+ + H2O (R02383, EC 1.14.18.1). Catalysed by tyrosinase: B1H20_22510, B1H20_32960.
Coniferyl alcohol <=> Guaiacyl lignin (R02596, EC 1.11.1.21). Catalysed by catalase-peroxidase: B1H20_02720.
4-Coumaryl alcohol <=> p-Hydroxyphenyl lignin (R04007, EC 1.11.1.21). Catalysed by catalase-peroxidase: B1H20_02720.
all-trans-Neurosporene <=> beta-Zeacarotene (R04801, EC 5.5.1.19). Catalysed by lycopene beta-cyclase: B1H20_04190.
Isopentenyl diphosphate + Geranyl diphosphate <=> 2-cis,6-trans-Farnesyl diphosphate. Geranyl diphosphate + Isopentenyl diphosphate <=> 2-cis,6-trans-Farnesyl diphosphate + Diphosphate (R08528, EC 2.5.1.68). Catalysed by short-chain Z-isoprenyl diphosphate synthase: B1H20_23485, B1H20_26065.
Dimethylallyl diphosphate <=> tRNA containing 6-isopentenyladenosine. Dimethylallyl diphosphate + tRNA adenine <=> Diphosphate + tRNA containing 6-isopentenyladenosine (R01122, EC 2.5.1.75). Catalysed by tRNA dimethylallyltransferase: B1H20_27385.
Dimethylallyl diphosphate <=> 1-Hydroxy-2-methyl-2-butenyl 4-diphosphate. Dimethylallyl diphosphate + 2 Oxidized ferredoxin + H2O <=> 1-Hydroxy-2-methyl-2-butenyl 4-diphosphate + 2 Reduced ferredoxin + 2 H+ (R08210, EC 1.17.7.4). Catalysed by 4-hydroxy-3-methylbut-2-en-1-yl diphosphate reductase: B1H20_23640.
Chorismate <=> 3-[(1-Carboxyvinyl)oxy]benzoate. Chorismate <=> 3-[(1-Carboxyvinyl)oxy]benzoate + H2O (R10666, EC 4.2.1.151). Catalysed by chorismate dehydratase: B1H20_20895.
3-[(1-Carboxyvinyl)oxy]benzoate <=> 6-Amino-6-deoxyfutalosine. S-Adenosyl-L-methionine + 3-[(1-Carboxyvinyl)oxy]benzoate + H2O <=> 6-Amino-6-deoxyfutalosine + L-Methionine + HCO3- (R10667, EC 2.5.1.120). Catalysed by aminodeoxyfutalosine synthase: B1H20_13865.
Dehypoxanthine futalosine <=> Cyclic dehypoxanthine futalosine. Dehypoxanthine futalosine + S-Adenosyl-L-methionine <=> Cyclic dehypoxanthine futalosine + 5'-Deoxyadenosine + L-Methionine (R08588, EC 1.21.98.1). Catalysed by cyclic dehypoxanthinyl futalosine synthase: B1H20_20905.
Cyclic dehypoxanthine futalosine <=> 1,4-Dihydroxy-6-naphthoate. Cyclic dehypoxanthine futalosine <=> 1,4-Dihydroxy-6-naphthoate + Glycerone (R08589, EC 4.1.99.29). Catalysed by 5,8-dihydroxy-2-naphthoate synthase: B1H20_14265.
Menaquinone <=> Menaquinol. Menaquinone + H+ + NADH <=> Menaquinol + NAD+ (R02964, EC 1.6.5.2). Catalysed by NAD(P)H dehydrogenase (quinone): B1H20_19660; NAD(P)H dehydrogenase (quinone): B1H20_21270, B1H20_24675.
6-Amino-6-deoxyfutalosine <=> Futalosine. 6-Amino-6-deoxyfutalosine + H2O <=> Futalosine + Ammonia (R10695, EC 3.5.4.40). Catalysed by aminodeoxyfutalosine deaminase: B1H20_26785.
Futalosine <=> Dehypoxanthine futalosine. Futalosine + H2O <=> Dehypoxanthine futalosine + Hypoxanthine (R08587, EC 3.2.2.26). Catalysed by futalosine hydrolase: B1H20_14260.
(2S,3S)-2,3-Dihydro-2,3-dihydroxybenzoate <=> 2,3-Dihydroxybenzoate. (2S,3S)-2,3-Dihydro-2,3-dihydroxybenzoate + NAD+ <=> 2,3-Dihydroxybenzoate + NADH + H+ (R01505, EC 1.3.1.28). Catalysed by 2,3-dihydro-2,3-dihydroxybenzoate dehydrogenase: B1H20_00930.
2,3-Dihydroxybenzoate <=> Enterochelin. 6 ATP + 3 2,3-Dihydroxybenzoate + 3 L-Serine <=> Enterochelin + 6 AMP + 6 Diphosphate (R07644, EC 6.3.2.14). Catalysed by enterobactin synthetase component D / holo-[acyl-carrier protein] synthase: B1H20_32690; 2,3-dihydroxybenzoate---[aryl-carrier protein] ligase: B1H20_00940.
Phylloquinol <=> Phylloquinone. Phylloquinone + NADH + H+ <=> Phylloquinol + NAD+ (R03816, EC 1.6.5.2). Catalysed by NAD(P)H dehydrogenase (quinone): B1H20_19660; NAD(P)H dehydrogenase (quinone): B1H20_21270, B1H20_24675.
L-Valine <=> 3-Methyl-2-oxobutanoic acid. L-Valine + Pyruvate <=> 3-Methyl-2-oxobutanoic acid + L-Alanine (R01215, EC 2.6.1.66). Catalysed by alanine-synthesizing transaminase: B1H20_06710, B1H20_23250.
L-Valine <=> 3-Methyl-2-oxobutanoic acid. L-Valine + H2O + NAD+ <=> 3-Methyl-2-oxobutanoic acid + Ammonia + NADH + H+ (R01434, EC 1.4.1.23). Catalysed by valine dehydrogenase (NAD+): B1H20_18400.
2-Oxoglutarate <=> Succinyl-CoA. 2 Reduced ferredoxin + Succinyl-CoA + CO2 + 2 H+ <=> 2 Oxidized ferredoxin + 2-Oxoglutarate + CoA (R01197, EC 1.2.7.11, 1.2.7.3). Catalysed by 2-oxoglutarate/2-oxoacid ferredoxin oxidoreductase subunit alpha: B1H20_21285; 2-oxoglutarate/2-oxoacid ferredoxin oxidoreductase subunit beta: B1H20_21280.
2-Oxoglutarate <=> Succinyl-CoA. 2-Oxoglutarate + CoA + NAD+ <=> Succinyl-CoA + CO2 + NADH + H+ (R08549, EC 1.2.1.105). Catalysed by dihydrolipoyl dehydrogenase: B1H20_07775; multifunctional 2-oxoglutarate metabolism enzyme: B1H20_24855.
L-Glutamate <=> 2-Oxoglutarate. 2 L-Glutamate + NADP+ <=> L-Glutamine + 2-Oxoglutarate + NADPH + H+ (R00114, EC 1.4.1.13). Catalysed by glutamate synthase (NADPH) large chain: B1H20_07015; glutamate synthase (NADPH) small chain: gltD (B1H20_07010).
L-Glutamate <=> L-Glutamyl 5-phosphate. ATP + L-Glutamate <=> ADP + L-Glutamyl 5-phosphate (R00239, EC 2.7.2.11). Catalysed by glutamate 5-kinase: B1H20_09970.
L-Glutamate <=> N-Acetyl-L-glutamate. Acetyl-CoA + L-Glutamate <=> CoA + N-Acetyl-L-glutamate (R00259, EC 2.3.1.1). Catalysed by amino-acid N-acetyltransferase: B1H20_19860; glutamate N-acetyltransferase / amino-acid N-acetyltransferase: B1H20_04825; N-acetylglutamate synthase: B1H20_24035.
N-Acetyl-L-glutamate <=> N-Acetyl-L-glutamate 5-phosphate. ATP + N-Acetyl-L-glutamate <=> ADP + N-Acetyl-L-glutamate 5-phosphate (R02649, EC 2.7.2.8). Catalysed by acetylglutamate kinase: B1H20_04820.
L-Glutamate + L-Aspartate 4-semialdehyde <=> 2-Oxoglutarate + L-2,4-Diaminobutanoate (R06977, EC 2.6.1.76). Catalysed by diaminobutyrate-2-oxoglutarate transaminase: B1H20_06315, B1H20_27425.
Links L-2,4-Diaminobutanoate and 1,3-Diaminopropane. L-2,4-Diaminobutanoate <=> 1,3-Diaminopropane + CO2 (R07650, EC 4.1.1.86). Catalysed by L-2,4-diaminobutyrate decarboxylase: B1H20_11030, B1H20_30140.
Uroporphyrinogen I <=> Coproporphyrinogen I. Uroporphyrinogen I <=> Coproporphyrinogen I + 4 CO2 (R04972, EC 4.1.1.37). Catalysed by uroporphyrinogen decarboxylase: B1H20_28570.
Coproporphyrinogen III <=> Coproporphyrin III. Coproporphyrinogen III + 3 Oxygen <=> Coproporphyrin III + 3 Hydrogen peroxide (R04178, EC 1.3.3.15). Catalysed by protoporphyrinogen/coproporphyrinogen III oxidase: B1H20_28600.
Protoporphyrin <=> Magnesium protoporphyrin. ATP + Protoporphyrin + Magnesium cation + H2O <=> ADP + Orthophosphate + Magnesium protoporphyrin + 2 H+ (R03877, EC 6.6.1.1). Catalysed by magnesium chelatase subunit D: B1H20_06270.
Heme <=> Heme O. Heme + H2O + trans,trans-Farnesyl diphosphate <=> Heme O + Diphosphate (R07411, EC 2.5.1.141). Catalysed by heme o synthase: B1H20_06510.
Heme <=> Biliverdin. Heme + 6 Reduced ferredoxin + 3 Oxygen + 6 H+ <=> Biliverdin + Fe2+ + CO + 6 Oxidized ferredoxin + 3 H2O (R11579, EC 1.14.15.20). Catalysed by heme oxygenase (biliverdin-producing, ferredoxin): B1H20_08215.
3-Phospho-D-glycerate <=> 3-Phospho-D-glyceroyl phosphate. ATP + 3-Phospho-D-glycerate <=> ADP + 3-Phospho-D-glyceroyl phosphate (R01512, EC 2.7.2.3). Catalysed by phosphoglycerate kinase: B1H20_06580.
3-Phospho-D-glycerate <=> 3-Phosphonooxypyruvate. 3-Phospho-D-glycerate + NAD+ <=> 3-Phosphonooxypyruvate + NADH + H+ (R01513, EC 1.1.1.95). Catalysed by D-3-phosphoglycerate dehydrogenase / 2-oxoglutarate reductase: B1H20_26045, B1H20_34040.
L-Serine <=> Pyruvate. L-Serine <=> Pyruvate + Ammonia (R00220, EC 4.3.1.17, 4.3.1.19). Catalysed by L-serine dehydratase: B1H20_25815; threonine dehydratase: B1H20_23140.
L-Serine <=> O-Phospho-L-serine. O-Phospho-L-serine + H2O <=> L-Serine + Orthophosphate (R00582, EC 3.1.3.3). Catalysed by phosphoserine phosphatase: B1H20_06045.
O-Phospho-L-serine <=> 3-Phosphonooxypyruvate. O-Phospho-L-serine + 2-Oxoglutarate <=> 3-Phosphonooxypyruvate + L-Glutamate (R04173, EC 2.6.1.52). Catalysed by phosphoserine aminotransferase: B1H20_20370.
L-Serine <=> L-Cysteine. L-Serine + Hydrogen sulfide <=> L-Cysteine + H2O (R00891, EC 4.2.1.22). Catalysed by cystathionine beta-synthase: B1H20_12570.
L-Serine <=> L-Cystathionine. L-Serine + L-Homocysteine <=> L-Cystathionine + H2O (R01290, EC 4.2.1.22). Catalysed by cystathionine beta-synthase: B1H20_12570.
L-Cystathionine <=> L-Cysteine. L-Cystathionine + H2O <=> L-Cysteine + Ammonia + 2-Oxobutanoate (R01001, EC 4.4.1.1). Catalysed by cystathionine gamma-lyase: B1H20_17360.
L-Cystathionine <=> L-Homocysteine. L-Cystathionine + H2O <=> L-Homocysteine + Ammonia + Pyruvate (R01286, EC 4.4.1.13). Catalysed by cysteine-S-conjugate beta-lyase: B1H20_15640.
L-Homocysteine <=> L-Methionine. 5-Methyltetrahydrofolate + L-Homocysteine <=> Tetrahydrofolate + L-Methionine (R00946, EC 2.1.1.13). Catalysed by 5-methyltetrahydrofolate--homocysteine methyltransferase: B1H20_05235.
2-(2'-Methylthio)ethylmalic acid <=> 3-(2'-Methylthio)ethylmalic acid (R08620, EC 4.2.1.170). Catalysed by 3-isopropylmalate/(R)-2-methylmalate dehydratase large subunit: B1H20_26415.
2-Oxo-5-methylthiopentanoic acid <=> Homomethionine. 2-Oxo-5-methylthiopentanoic acid + L-Amino acid <=> Homomethionine + 2-Oxo acid (R08622, EC 2.6.1.-). Catalysed by branched-chain amino acid aminotransferase: B1H20_04645, B1H20_26110.
L-Homocysteine <=> L-Methionine. 5-Methyltetrahydropteroyltri-L-glutamate + L-Homocysteine <=> Tetrahydropteroyltri-L-glutamate + L-Methionine (R04405, EC 2.1.1.14). Catalysed by 5-methyltetrahydropteroyltriglutamate--homocysteine methyltransferase: B1H20_30135.
L-Homocysteine <=> L-Methionine. S-Methyl-L-methionine + L-Homocysteine <=> 2 L-Methionine (R11063, EC 2.1.1.10). Catalysed by homocysteine S-methyltransferase: B1H20_28050.
D-Glycerate <=> 2-Phospho-D-glycerate. D-Glycerate + ATP <=> 2-Phospho-D-glycerate + ADP (R08572, EC 2.7.1.165). Catalysed by glycerate 2-kinase: B1H20_08830, B1H20_30330.
2-Phospho-D-glycerate <=> Phosphoenolpyruvate. 2-Phospho-D-glycerate <=> Phosphoenolpyruvate + H2O (R00658, EC 4.2.1.11). Catalysed by enolase 1/2/3: B1H20_01030, B1H20_12640.
2-Phospho-D-glycerate <=> 3-Phospho-D-glycerate (R01518, EC 5.4.2.11). Catalysed by 2,3-bisphosphoglycerate-dependent phosphoglycerate mutase: B1H20_19245; 2,3-bisphosphoglycerate-dependent phosphoglycerate mutase: B1H20_26155.
Ammonia <=> L-Glutamine. L-Glutamine + H2O <=> L-Glutamate + Ammonia (R00256, EC 3.5.1.2, 6.3.5.5). Catalysed by glutaminase: B1H20_09360; carbamoyl-phosphate synthase large subunit: carB; carbamoyl-phosphate synthase small subunit: B1H20_04330; phosphoribosylformylglycinamidine synthase subunit PurQ / glutaminase: B1H20_18350.
L-Proline <=> (S)-1-Pyrroline-5-carboxylate. L-Proline + NAD+ <=> (S)-1-Pyrroline-5-carboxylate + NADH + H+ (R01248, EC 1.5.1.2). Catalysed by pyrroline-5-carboxylate reductase: B1H20_17950, B1H20_19995.
L-Proline <=> (S)-1-Pyrroline-5-carboxylate. L-Proline + NADP+ <=> (S)-1-Pyrroline-5-carboxylate + NADPH + H+ (R01251, EC 1.5.1.2). Catalysed by pyrroline-5-carboxylate reductase: B1H20_17950, B1H20_19995.
L-Proline <=> (S)-1-Pyrroline-5-carboxylate. L-Proline + Quinone <=> (S)-1-Pyrroline-5-carboxylate + Hydroquinone (R01253, EC 1.5.5.2). Catalysed by proline dehydrogenase: B1H20_26080.
ATP + Glycerol <=> ADP + sn-Glycerol 3-phosphate (R00847, EC 2.7.1.30). Catalysed by glycerol kinase: B1H20_02585, B1H20_05250.
Links sn-Glycerol 3-phosphate and Glycerol. sn-Glycerol 3-phosphate + H2O <=> Glycerol + Orthophosphate (R00841, EC 3.1.3.21). Catalysed by glycerol-1-phosphatase: B1H20_05945.
Links D-Glyceraldehyde and D-Glycerate. D-Glyceraldehyde + NAD+ + H2O <=> D-Glycerate + NADH + H+ (R01752, EC 1.2.1.3). Catalysed by aldehyde dehydrogenase (NAD+): B1H20_04245, B1H20_05500, B1H20_08530, B1H20_19620, B1H20_22910.
CDP-diacylglycerol <=> Phosphatidylserine. CDP-diacylglycerol + L-Serine <=> CMP + Phosphatidylserine (R01800, EC 2.7.8.8). Catalysed by CDP-diacylglycerol---serine O-phosphatidyltransferase: B1H20_30360.
Phosphatidylserine <=> Phosphatidylethanolamine. Phosphatidylserine <=> Phosphatidylethanolamine + CO2 (R02055, EC 4.1.1.65). Catalysed by phosphatidylserine decarboxylase: B1H20_30365.
Phosphatidate <=> CDP-diacylglycerol. CTP + Phosphatidate <=> Diphosphate + CDP-diacylglycerol (R01799, EC 2.7.7.41). Catalysed by phosphatidate cytidylyltransferase: B1H20_26715.
